# Sulfur cycle - Kazachstania africana
KEGG pathway kaf01320
Organism: Kazachstania africana (Eukaryotes > Fungi > Ascomycetes > Saccharomycetes)
The steps and any description are KEGG's general ones. This genome's genes are matched to them by orthology.
Class: Pathway map

Sulfur is one of the six most common chemical elements CHNOPS that constitute living organisms. This map shows a biogeochemical cycle of sulfur compounds and how different microorganisms are responsible for chemical transformations under different environments including atmospheric, hydrospheric and lithospheric environments. Details of chemical reactions and responsible enzymes are shown in map00920 for Sulfur metabolism. Here chemical transformations are represented by KEGG modules, including sulfur reduction from elemental sulfur to hydrogen sulfide by sulfur-reducing bacteria and archaea, sulfide oxidation from hydrogen sulfide to elemental sulfur by sulfur-oxidizing phototrophs, sulfur oxidataion from thiosulfate to sulfate by sulfur-oxidizing chemotrophs, dissimilatory sulfate reduction by sulfate-reducing bacteria and archaea, and assimilatory sulfate reduction by both prokaryotes and eukaryotes excluding animals.

## Assimilatory sulfate reduction, sulfate => H2S (module M00176, complete in this genome)
Step 1: Sulfate => Adenylyl sulfate. ATP + Sulfate <=> Diphosphate + Adenylyl sulfate (R00529, EC 2.7.7.4). Catalysed by sulfate adenylyltransferase: KAFR0C06200 (KAFR_0C06200).
Step 2: Adenylyl sulfate => 3'-Phosphoadenylyl sulfate. ATP + Adenylyl sulfate <=> ADP + 3'-Phosphoadenylyl sulfate (R00509, EC 2.7.1.25). Catalysed by adenylylsulfate kinase: KAFR0D03450 (KAFR_0D03450).
Step 3: 3'-Phosphoadenylyl sulfate => Sulfite. Thioredoxin + 3'-Phosphoadenylyl sulfate <=> Thioredoxin disulfide + Sulfite + Adenosine 3',5'-bisphosphate (R02021, EC 1.8.4.8). Catalysed by phosphoadenosine phosphosulfate reductase: KAFR0B00460 (KAFR_0B00460).
Step 4: Sulfite => Hydrogen sulfide. Hydrogen sulfide + 3 NADP+ + 3 H2O <=> Sulfite + 3 NADPH + 3 H+ (R00858, EC 1.8.1.2). Catalysed by sulfite reductase (NADPH) flavoprotein alpha-component: KAFR0G02920 (KAFR_0G02920); sulfite reductase (NADPH) hemoprotein beta-component: KAFR0E04390 (KAFR_0E04390), KAFR0E04410 (KAFR_0E04410).

## Further reactions
Hydrogen sulfide => L-Cysteine. O-Acetyl-L-serine + Hydrogen sulfide <=> L-Cysteine + Acetate (R00897, EC 2.5.1.47). Catalysed by cysteine synthase: KAFR0F03450 (KAFR_0F03450); O-acetylhomoserine/O-acetylserine sulfhydrylase: KAFR0F03070 (KAFR_0F03070).

## Modules complete in this genome
Assimilatory sulfate reduction, sulfate => H2S (M00176)
